Metabolic pathways - Kitasatospora sp. NA04385 (part 2 of 5)
KEGG pathway kis01100
Organism: Kitasatospora sp. NA04385 (Prokaryotes > Bacteria > Actinomycetota > Kitasatospora)
The steps and any description are KEGG's general ones. This genome's genes are matched to them by orthology.
Only part of this genome's gene assignments is listed here.

Ornithine biosynthesis, glutamate => ornithine (module M00028, complete in this genome)
3. N-Acetyl-L-glutamate 5-phosphate <=> N-Acetyl-L-glutamate 5-semialdehyde. Reaction R03443.
4. N-Acetyl-L-glutamate 5-semialdehyde <=> N-Acetylornithine. Reaction R02283.
5. N-Acetylornithine <=> L-Ornithine. N-Acetylornithine + L-Glutamate <=> L-Ornithine + N-Acetyl-L-glutamate (R02282, EC 2.3.1.35). Catalysed by glutamate N-acetyltransferase / amino-acid N-acetyltransferase: argJ.

Coenzyme A biosynthesis, pantothenate => CoA (module M00120, complete in this genome)
1. Pantothenate <=> D-4'-Phosphopantothenate. Reaction R03018.
2. D-4'-Phosphopantothenate <=> (R)-4'-Phosphopantothenoyl-L-cysteine. CTP + D-4'-Phosphopantothenate + L-Cysteine <=> CMP + Diphosphate + (R)-4'-Phosphopantothenoyl-L-cysteine (R04231, EC 6.3.2.5). Catalysed by phosphopantothenoylcysteine decarboxylase / phosphopantothenate---cysteine ligase: coaBC (HUT16_05580).
3. (R)-4'-Phosphopantothenoyl-L-cysteine <=> Pantetheine 4'-phosphate. (R)-4'-Phosphopantothenoyl-L-cysteine <=> Pantetheine 4'-phosphate + CO2 (R03269, EC 4.1.1.36). Catalysed by phosphopantothenoylcysteine decarboxylase / phosphopantothenate---cysteine ligase: coaBC.
4. Pantetheine 4'-phosphate <=> Dephospho-CoA. ATP + Pantetheine 4'-phosphate <=> Diphosphate + Dephospho-CoA (R03035, EC 2.7.7.3). Catalysed by pantetheine-phosphate adenylyltransferase: coaD (HUT16_24090).
5. Dephospho-CoA <=> CoA. Reaction R00130.

UDP-GlcNAc biosynthesis, prokaryotes, Fru-6P => UDP-GlcNAc (module M00909, complete in this genome)
1. D-Fructose 6-phosphate <=> D-Glucosamine 6-phosphate. L-Glutamine + D-Fructose 6-phosphate <=> L-Glutamate + D-Glucosamine 6-phosphate (R00768, EC 2.6.1.16). Catalysed by glutamine---fructose-6-phosphate transaminase (isomerizing): glmS (HUT16_03395), glmS (HUT16_13610), HUT16_22730.
2. D-Glucosamine 6-phosphate <=> alpha-D-Glucosamine 1-phosphate. Reaction R02060.
3. alpha-D-Glucosamine 1-phosphate <=> N-Acetyl-alpha-D-glucosamine 1-phosphate. Acetyl-CoA + alpha-D-Glucosamine 1-phosphate <=> CoA + N-Acetyl-alpha-D-glucosamine 1-phosphate (R05332, EC 2.3.1.157). Catalysed by bifunctional UDP-N-acetylglucosamine pyrophosphorylase / glucosamine-1-phosphate N-acetyltransferase: glmU (HUT16_21400).
4. N-Acetyl-alpha-D-glucosamine 1-phosphate <=> UDP-N-acetyl-alpha-D-glucosamine. UTP + N-Acetyl-alpha-D-glucosamine 1-phosphate <=> Diphosphate + UDP-N-acetyl-alpha-D-glucosamine (R00416, EC 2.7.7.23). Catalysed by bifunctional UDP-N-acetylglucosamine pyrophosphorylase / glucosamine-1-phosphate N-acetyltransferase: glmU.

Assimilatory sulfate reduction, sulfate => H2S (module M00176, complete in this genome)
1. Sulfate <=> Adenylyl sulfate. ATP + Sulfate <=> Diphosphate + Adenylyl sulfate (R00529, EC 2.7.7.4). Catalysed by sulfate adenylyltransferase subunit 2: cysD (HUT16_08455).
2. Adenylyl sulfate <=> 3'-Phosphoadenylyl sulfate. ATP + Adenylyl sulfate <=> ADP + 3'-Phosphoadenylyl sulfate (R00509, EC 2.7.1.25). Catalysed by adenylylsulfate kinase: cysC (HUT16_08450).
3. 3'-Phosphoadenylyl sulfate <=> Sulfite. Reaction R02021.
4. Sulfite <=> Hydrogen sulfide. Reaction R00858 or R00859.

UDP-Glc biosynthesis, Glc => UDP-Glc (module M00549, complete in this genome)
1. alpha-D-Glucose <=> alpha-D-Glucose 6-phosphate. ATP + alpha-D-Glucose <=> ADP + alpha-D-Glucose 6-phosphate (R01786, EC 2.7.1.2). Catalysed by glucokinase: HUT16_09305, HUT16_20190, HUT16_30230.
2. alpha-D-Glucose 6-phosphate <=> D-Glucose 1-phosphate. Reaction R00959.
3. D-Glucose 1-phosphate <=> UDP-glucose. UTP + D-Glucose 1-phosphate <=> Diphosphate + UDP-glucose (R00289, EC 2.7.7.9). Catalysed by UTP--glucose-1-phosphate uridylyltransferase: galU (HUT16_21180).

Phosphate acetyltransferase-acetate kinase pathway, acetyl-CoA => acetate (module M00579, complete in this genome)
1. Acetyl-CoA <=> Acetyl phosphate. Acetyl-CoA + Orthophosphate <=> CoA + Acetyl phosphate (R00230, EC 2.3.1.8). Catalysed by phosphate acetyltransferase: pta (HUT16_23335).
2. Acetyl phosphate <=> Acetate. ATP + Acetate <=> ADP + Acetyl phosphate (R00315, EC 2.7.2.1). Catalysed by acetate kinase: HUT16_23330.

Leucine biosynthesis, 2-oxoisovalerate => 2-oxoisocaproate (module M00432, complete in this genome)
1. 3-Methyl-2-oxobutanoic acid + Acetyl-CoA <=> alpha-Isopropylmalate. Reaction R01213.
2. alpha-Isopropylmalate => (2R,3S)-3-Isopropylmalate. alpha-Isopropylmalate <=> 2-Isopropylmaleate + H2O (R03968, EC 4.2.1.33). Catalysed by 3-isopropylmalate/(R)-2-methylmalate dehydratase large subunit: leuC (HUT16_23980); 3-isopropylmalate/(R)-2-methylmalate dehydratase small subunit: leuD (HUT16_23985). Then: (2R,3S)-3-Isopropylmalate <=> 2-Isopropylmaleate + H2O (R04001, EC 4.2.1.33). Catalysed by 3-isopropylmalate/(R)-2-methylmalate dehydratase large subunit: leuC; 3-isopropylmalate/(R)-2-methylmalate dehydratase small subunit: leuD.
3. (2R,3S)-3-Isopropylmalate <=> 4-Methyl-2-oxopentanoate. Reaction R04426 then R01652.

Proline metabolism (module M00972, complete in this genome)
1. L-Ornithine <=> L-Glutamate 5-semialdehyde. Reaction R00667.
2. L-Glutamate 5-semialdehyde <=> (S)-1-Pyrroline-5-carboxylate. L-Glutamate 5-semialdehyde <=> (S)-1-Pyrroline-5-carboxylate + H2O (R03314). Non-enzymatic.
3. (S)-1-Pyrroline-5-carboxylate <=> L-Proline. L-Proline + NAD+ <=> (S)-1-Pyrroline-5-carboxylate + NADH + H+ (R01248, EC 1.5.1.2). Catalysed by pyrroline-5-carboxylate reductase: proC (HUT16_14520). Alternatively: L-Proline + NADP+ <=> (S)-1-Pyrroline-5-carboxylate + NADPH + H+ (R01251, EC 1.5.1.2). Catalysed by pyrroline-5-carboxylate reductase: proC.
4. L-Proline <=> (S)-1-Pyrroline-5-carboxylate. Reaction R01253.

GDP-Man biosynthesis, Fru-6P => GDP-Man (module M01000, complete in this genome)
1. D-Fructose 6-phosphate <=> D-Mannose 6-phosphate. D-Mannose 6-phosphate <=> D-Fructose 6-phosphate (R00772, EC 5.3.1.8). Catalysed by mannose-6-phosphate isomerase: manA (HUT16_18185).
2. D-Mannose 6-phosphate <=> D-Mannose 1-phosphate. Reaction R01818.
3. D-Mannose 1-phosphate <=> GDP-mannose. GTP + D-Mannose 1-phosphate <=> Diphosphate + GDP-mannose (R00885, EC 2.7.7.13). Catalysed by mannose-1-phosphate guanylyltransferase: HUT16_17755.

Pentose phosphate pathway (Pentose phosphate cycle) (module M00004, partly present)
1. beta-D-Glucose 6-phosphate <=> D-Glucono-1,5-lactone 6-phosphate. Reaction R02736 or R10907.
2. D-Glucono-1,5-lactone 6-phosphate <=> 6-Phospho-D-gluconate. D-Glucono-1,5-lactone 6-phosphate + H2O <=> 6-Phospho-D-gluconate (R02035, EC 3.1.1.31). Catalysed by 6-phosphogluconolactonase: pgl (HUT16_25840).
3. 6-Phospho-D-gluconate <=> D-Ribulose 5-phosphate. 6-Phospho-D-gluconate + NADP+ <=> D-Ribulose 5-phosphate + CO2 + NADPH + H+ (R01528, EC 1.1.1.44). Catalysed by 6-phosphogluconate dehydrogenase: gnd (HUT16_18380). Alternatively: 6-Phospho-D-gluconate + NAD+ <=> D-Ribulose 5-phosphate + CO2 + NADH + H+ (R10221, EC 1.1.1.343). Catalysed by 6-phosphogluconate dehydrogenase: gnd.
4. D-Ribulose 5-phosphate <=> D-Xylulose 5-phosphate. Reaction R01529 (rpe), as in step 4 of module M00007.
5. From the product of step 3: D-Ribulose 5-phosphate <=> D-Ribose 5-phosphate. Reaction R01056.
6. D-Ribose 5-phosphate + D-Xylulose 5-phosphate <=> Sedoheptulose 7-phosphate + D-Glyceraldehyde 3-phosphate. Reaction R01641 (HUT16_25860, HUT16_36700), as in step 3 of module M00007.
7. Sedoheptulose 7-phosphate + D-Glyceraldehyde 3-phosphate <=> D-Erythrose 4-phosphate + D-Fructose 6-phosphate. Reaction R08575 (tal), as in step 2 of module M00007.
8. D-Erythrose 4-phosphate + D-Xylulose 5-phosphate <=> D-Fructose 6-phosphate + D-Glyceraldehyde 3-phosphate. Reaction R01067 (HUT16_25860, HUT16_36700), as in step 1 of module M00007.
9. D-Fructose 6-phosphate <=> alpha-D-Glucose 6-phosphate. alpha-D-Glucose 6-phosphate <=> D-Fructose 6-phosphate (R13199, EC 5.3.1.9). Catalysed by glucose-6-phosphate isomerase: pgi (HUT16_11770).
10. alpha-D-Glucose 6-phosphate <=> beta-D-Glucose 6-phosphate (R02739, EC 5.3.1.9). Catalysed by glucose-6-phosphate isomerase: pgi.

Siroheme biosynthesis, glutamyl-tRNA => siroheme (module M00846, partly present)
1. L-Glutamyl-tRNA(Glu) <=> (S)-4-Amino-5-oxopentanoate. Reaction R04109.
2. (S)-4-Amino-5-oxopentanoate <=> 5-Aminolevulinate. Reaction R02272 (hemL), as in step 3 of module M00121.
3. 5-Aminolevulinate <=> Porphobilinogen. Reaction R00036 (hemB), as in step 4 of module M00121.
4. Porphobilinogen <=> Hydroxymethylbilane. Reaction R00084 (hemC), as in step 5 of module M00121.
5. Hydroxymethylbilane <=> Uroporphyrinogen III. Reaction R03165 (HUT16_14380), as in step 6 of module M00121.
6. Uroporphyrinogen III <=> Precorrin 2. 2 S-Adenosyl-L-methionine + Uroporphyrinogen III <=> 2 S-Adenosyl-L-homocysteine + Precorrin 2 (R03194, EC 2.1.1.107). Catalysed by uroporphyrin-III C-methyltransferase / precorrin-2 dehydrogenase / sirohydrochlorin ferrochelatase: cobA (HUT16_06080); uroporphyrinogen III methyltransferase / synthase: HUT16_14380.
7. Precorrin 2 <=> Sirohydrochlorin. Precorrin 2 + NAD+ <=> Sirohydrochlorin + NADH + H+ (R03947, EC 1.3.1.76). Catalysed by uroporphyrin-III C-methyltransferase / precorrin-2 dehydrogenase / sirohydrochlorin ferrochelatase: cobA.
8. Sirohydrochlorin <=> Siroheme. Siroheme + 2 H+ <=> Fe2+ + Sirohydrochlorin (R02864, EC 4.99.1.4). Catalysed by uroporphyrin-III C-methyltransferase / precorrin-2 dehydrogenase / sirohydrochlorin ferrochelatase: cobA.

Adenine ribonucleotide degradation, AMP => Urate (module M00958, partly present)
1. AMP <=> IMP. Reaction R00181.
2. IMP <=> Inosine. IMP + H2O <=> Inosine + Orthophosphate (R01126, EC 3.1.3.5). Catalysed by 5'-nucleotidase: HUT16_11975.
3. From the substrate of step 1: AMP <=> Adenosine. AMP + H2O <=> Adenosine + Orthophosphate (R00183, EC 3.1.3.5). Catalysed by 5'-nucleotidase: HUT16_11975.
4. Adenosine <=> Inosine. Adenosine + H2O <=> Inosine + Ammonia (R01560, EC 3.5.4.4). Catalysed by adenosine deaminase: HUT16_28785; purine-nucleoside/S-methyl-5'-thioadenosine phosphorylase / adenosine deaminase: pgeF (HUT16_09075).
5. Inosine <=> Hypoxanthine. Inosine + Orthophosphate <=> Hypoxanthine + alpha-D-Ribose 1-phosphate (R01863, EC 2.4.2.1). Catalysed by purine-nucleoside/S-methyl-5'-thioadenosine phosphorylase / adenosine deaminase: pgeF; purine/pyrimidine-nucleoside phosphorylase: HUT16_35450.
6. Hypoxanthine <=> Xanthine. Hypoxanthine + NAD+ + H2O <=> Xanthine + NADH + H+ (R01768, EC 1.17.1.4). Catalysed by xanthine dehydrogenase YagT iron-sulfur-binding subunit: HUT16_01735.
7. Xanthine <=> Urate. Reaction R02103 (HUT16_01735), as in step 1 of module M00546.

PreQ1 biosynthesis, GTP => 7-Aminomethyl-7-deazaguanine (module M00988, partly present)
1. GTP <=> Formamidopyrimidine nucleoside triphosphate. GTP + H2O <=> Formamidopyrimidine nucleoside triphosphate (R00428, EC 3.5.4.16). Catalysed by GTP cyclohydrolase IA: folE (HUT16_20105), folE (HUT16_27420).
2. Formamidopyrimidine nucleoside triphosphate <=> 2,5-Diaminopyrimidine nucleoside triphosphate. Formamidopyrimidine nucleoside triphosphate + H2O <=> 2,5-Diaminopyrimidine nucleoside triphosphate + Formate (R05046, EC 3.5.4.16). Catalysed by GTP cyclohydrolase IA: folE.
3. 2,5-Diaminopyrimidine nucleoside triphosphate <=> 2,5-Diamino-6-(5'-triphosphoryl-3',4'-trihydroxy-2'-oxopentyl)-amino-4-oxopyrimidine (R05048, EC 3.5.4.16). Catalysed by GTP cyclohydrolase IA: folE.
4. 2,5-Diamino-6-(5'-triphosphoryl-3',4'-trihydroxy-2'-oxopentyl)-amino-4-oxopyrimidine <=> 7,8-Dihydroneopterin 3'-triphosphate. 7,8-Dihydroneopterin 3'-triphosphate + H2O <=> 2,5-Diamino-6-(5'-triphosphoryl-3',4'-trihydroxy-2'-oxopentyl)-amino-4-oxopyrimidine (R04639, EC 3.5.4.16). Catalysed by GTP cyclohydrolase IA: folE.
5. 7,8-Dihydroneopterin 3'-triphosphate <=> 6-Carboxy-5,6,7,8-tetrahydropterin. 7,8-Dihydroneopterin 3'-triphosphate + H2O <=> 6-Carboxy-5,6,7,8-tetrahydropterin + Acetaldehyde + Triphosphate (R09959, EC 4.1.2.50). Catalysed by 6-pyruvoyltetrahydropterin/6-carboxytetrahydropterin synthase: HUT16_27410.
6. 6-Carboxy-5,6,7,8-tetrahydropterin <=> 7-Carboxy-7-carbaguanine. 6-Carboxy-5,6,7,8-tetrahydropterin <=> 7-Carboxy-7-carbaguanine + Ammonia (R10002, EC 4.3.99.3). Catalysed by 7-carboxy-7-deazaguanine synthase: HUT16_27415.
7. 7-Carboxy-7-carbaguanine <=> 7-Cyano-7-carbaguanine. Reaction R09978.
8. 7-Cyano-7-carbaguanine <=> 7-Aminomethyl-7-carbaguanine. Reaction R07605.

Shikimate pathway, phosphoenolpyruvate + erythrose-4P => chorismate (module M00022, partly present)
1. Phosphoenolpyruvate + D-Erythrose 4-phosphate <=> 2-Dehydro-3-deoxy-D-arabino-heptonate 7-phosphate. Phosphoenolpyruvate + D-Erythrose 4-phosphate + H2O <=> 2-Dehydro-3-deoxy-D-arabino-heptonate 7-phosphate + Orthophosphate (R01826, EC 2.5.1.54). Catalysed by 3-deoxy-7-phosphoheptulonate synthase: HUT16_04085, HUT16_09240, HUT16_23755.
2. 2-Dehydro-3-deoxy-D-arabino-heptonate 7-phosphate <=> 3-Dehydroquinate. Reaction R03083.
3. 3-Dehydroquinate <=> 3-Dehydroshikimate. 3-Dehydroquinate <=> 3-Dehydroshikimate + H2O (R03084, EC 4.2.1.10). Catalysed by 3-dehydroquinate dehydratase II: aroQ (HUT16_05730).
4. 3-Dehydroshikimate <=> Shikimate. Reaction R02413.
5. Shikimate <=> Shikimate 3-phosphate. Reaction R02412.
6. Shikimate 3-phosphate <=> 5-O-(1-Carboxyvinyl)-3-phosphoshikimate. Phosphoenolpyruvate + Shikimate 3-phosphate <=> Orthophosphate + 5-O-(1-Carboxyvinyl)-3-phosphoshikimate (R03460, EC 2.5.1.19). Catalysed by 3-phosphoshikimate 1-carboxyvinyltransferase: aroA (HUT16_08005), aroA (HUT16_22615).
7. 5-O-(1-Carboxyvinyl)-3-phosphoshikimate <=> Chorismate. 5-O-(1-Carboxyvinyl)-3-phosphoshikimate <=> Chorismate + Orthophosphate (R01714, EC 4.2.3.5). Catalysed by chorismate synthase: aroC (HUT16_05745).

Pyrimidine degradation, uracil => beta-alanine, thymine => 3-aminoisobutanoate (module M00046, partly present)
1. Uracil <=> 5,6-Dihydrouracil. Reaction R00978 or R00977.
2. 5,6-Dihydrouracil <=> 3-Ureidopropionate. 5,6-Dihydrouracil + H2O <=> 3-Ureidopropionate (R02269, EC 3.5.2.2). Catalysed by dihydropyrimidinase: hydA (HUT16_33865).
3. 3-Ureidopropionate <=> beta-Alanine. 3-Ureidopropionate + H2O <=> beta-Alanine + CO2 + Ammonia (R00905, EC 3.5.1.6). Catalysed by beta-ureidopropionase: HUT16_33860; beta-ureidopropionase / N-carbamoyl-L-amino-acid hydrolase: HUT16_12825.
4. New starting compound: Thymine <=> (R)-5,6-Dihydrothymine. Reaction R01415 or R11026.
5. (R)-5,6-Dihydrothymine <=> (R)-3-Ureidoisobutyrate. (R)-5,6-Dihydrothymine + H2O <=> (R)-3-Ureidoisobutyrate (R03055, EC 3.5.2.2). Catalysed by dihydropyrimidinase: hydA.
6. (R)-3-Ureidoisobutyrate <=> (R)-3-Amino-2-methylpropanoate. (R)-3-Ureidoisobutyrate + H2O <=> (R)-3-Amino-2-methylpropanoate + CO2 + Ammonia (R04666, EC 3.5.1.6). Catalysed by beta-ureidopropionase: HUT16_33860; beta-ureidopropionase / N-carbamoyl-L-amino-acid hydrolase: HUT16_12825.

Guanine ribonucleotide biosynthesis, IMP => GDP,GTP (module M00050, partly present)
1. IMP <=> Xanthosine 5'-phosphate. Reaction R01130.
2. Xanthosine 5'-phosphate <=> GMP. ATP + Xanthosine 5'-phosphate + Ammonia <=> AMP + Diphosphate + GMP (R01230, EC 6.3.5.2). Catalysed by GMP synthase (glutamine-hydrolysing): guaA (HUT16_13455). Alternatively: ATP + Xanthosine 5'-phosphate + L-Glutamine + H2O <=> AMP + Diphosphate + GMP + L-Glutamate (R01231, EC 6.3.5.2). Catalysed by GMP synthase (glutamine-hydrolysing): guaA.
3. GMP <=> GDP. ATP + GMP <=> ADP + GDP (R00332, EC 2.7.4.8). Catalysed by guanylate kinase: gmk (HUT16_05590).
4. GDP <=> GTP. ATP + GDP <=> ADP + GTP (R00330, EC 2.7.4.6). Catalysed by nucleoside-diphosphate kinase: ndk.

Deoxyribonucleotide biosynthesis, ADP/GDP/CDP/UDP => dATP/dGTP/dCTP/dUTP (module M00053, partly present)
1. ADP <=> dADP. Reaction R02017.
2. dADP <=> dATP. ATP + dADP <=> ADP + dATP (R01137, EC 2.7.4.6). Catalysed by nucleoside-diphosphate kinase: ndk.
3. New starting compound: GDP <=> dGDP. Reaction R02019.
4. dGDP <=> dGTP. ATP + dGDP <=> ADP + dGTP (R01857, EC 2.7.4.6). Catalysed by nucleoside-diphosphate kinase: ndk.
5. New starting compound: CDP <=> dCDP. Reaction R02024.
6. dCDP <=> dCTP. ATP + dCDP <=> ADP + dCTP (R02326, EC 2.7.4.6). Catalysed by nucleoside-diphosphate kinase: ndk.
7. New starting compound: UDP <=> dUDP. Reaction R02018.
8. dUDP <=> dUTP. Reaction R02331 (ndk), as in step 2 of module M00938.

Tyrosine degradation, tyrosine => homogentisate (module M00044, partly present)
1. L-Tyrosine <=> 3-(4-Hydroxyphenyl)pyruvate. L-Tyrosine + 2-Oxoglutarate <=> 3-(4-Hydroxyphenyl)pyruvate + L-Glutamate (R00734, EC 2.6.1.1). Catalysed by aspartate aminotransferase: HUT16_13965.
2. 3-(4-Hydroxyphenyl)pyruvate <=> Homogentisate. 3-(4-Hydroxyphenyl)pyruvate + Oxygen <=> Homogentisate + CO2 (R02521, EC 1.13.11.27). Catalysed by 4-hydroxyphenylpyruvate dioxygenase: hppD (HUT16_29255).
3. Homogentisate <=> 4-Maleylacetoacetate. Homogentisate + Oxygen <=> 4-Maleylacetoacetate (R02519, EC 1.13.11.5). Catalysed by homogentisate 1,2-dioxygenase: HUT16_29250.
4. 4-Maleylacetoacetate <=> 4-Fumarylacetoacetate. Reaction R03181.
5. 4-Fumarylacetoacetate <=> Acetoacetate + Fumarate. Acetoacetate + Fumarate <=> 4-Fumarylacetoacetate + H2O (R01364, EC 3.7.1.2). Catalysed by fumarylacetoacetase: fahA (HUT16_29240).

Trehalose biosynthesis, D-glucose-1P => trehalose (module M00565, partly present)
1. D-Glucose 1-phosphate <=> ADP-glucose. Reaction R00948.
2. ADP-glucose <=> Amylose. Reaction R02421.
3. Amylose <=> Starch (R02110, EC 2.4.1.18). Catalysed by 1,4-alpha-glucan branching enzyme: glgB (HUT16_23340).
4. Starch <=> Maltodextrin. Starch + n H2O <=> (n+1) Maltodextrin (R11261, EC 3.2.1.68). Catalysed by isoamylase: glgX (HUT16_08545), glgX (HUT16_23395).
5. Maltodextrin <=> 1-alpha-D-[(1->4)-alpha-D-Glucosyl](n-1)-alpha-D-glucopyranoside (R01824, EC 5.4.99.15). Catalysed by (1->4)-alpha-D-glucan 1-alpha-D-glucosylmutase: treY (HUT16_08555).
6. 1-alpha-D-[(1->4)-alpha-D-Glucosyl](n-1)-alpha-D-glucopyranoside <=> alpha,alpha-Trehalose. 1-alpha-D-[(1->4)-alpha-D-Glucosyl](n-1)-alpha-D-glucopyranoside + H2O <=> alpha,alpha-Trehalose + Maltodextrin (R11256, EC 3.2.1.141). Catalysed by maltooligosyltrehalose trehalohydrolase: treZ (HUT16_08560).

Pyrimidine ribonucleotide biosynthesis, UMP => UDP/UTP,CDP/CTP (module M00052, partly present)
1. UMP <=> UDP. ATP + UMP <=> ADP + UDP (R00158, EC 2.7.4.22). Catalysed by uridylate kinase: HUT16_24300.
2. UDP <=> UTP. ATP + UDP <=> ADP + UTP (R00156, EC 2.7.4.6). Catalysed by nucleoside-diphosphate kinase: ndk.
3. UTP <=> CTP. Reaction R00571 or R00573.
4. CTP <=> CDP. ATP + CDP <=> ADP + CTP (R00570, EC 2.7.4.6). Catalysed by nucleoside-diphosphate kinase: ndk.

Histidine degradation, histidine => N-formiminoglutamate => glutamate (module M00045, partly present)
1. L-Histidine <=> Urocanate. L-Histidine <=> Urocanate + Ammonia (R01168, EC 4.3.1.3). Catalysed by histidine ammonia-lyase: hutH (HUT16_12840).
2. Urocanate <=> 4-Imidazolone-5-propanoate. 4-Imidazolone-5-propanoate <=> Urocanate + H2O (R02914, EC 4.2.1.49). Catalysed by urocanate hydratase: hutU (HUT16_12830).
3. 4-Imidazolone-5-propanoate <=> N-Formimino-L-glutamate. 4-Imidazolone-5-propanoate + H2O <=> N-Formimino-L-glutamate (R02288, EC 3.5.2.7). Catalysed by imidazolonepropionase: HUT16_12815.
4. N-Formimino-L-glutamate <=> N-Formyl-L-glutamate. Reaction R02286.
5. N-Formyl-L-glutamate <=> L-Glutamate. Reaction R00525.

NAD biosynthesis, aspartate => quinolinate => NAD (module M00115, partly present)
1. L-Aspartate <=> Iminoaspartate. L-Aspartate + Oxygen <=> Iminoaspartate + Hydrogen peroxide (R00481, EC 1.4.3.16). Catalysed by L-aspartate oxidase: HUT16_14615.
2. Iminoaspartate <=> Quinolinate. Quinolinate + 2 H2O + Orthophosphate <=> Iminoaspartate + Glycerone phosphate (R04292, EC 2.5.1.72). Catalysed by quinolinate synthase: nadA (HUT16_09490).
3. Quinolinate <=> Nicotinate D-ribonucleotide. Nicotinate D-ribonucleotide + Diphosphate + CO2 <=> Quinolinate + 5-Phospho-alpha-D-ribose 1-diphosphate (R03348, EC 2.4.2.19). Catalysed by nicotinate-nucleotide pyrophosphorylase (carboxylating): HUT16_14620.
4. Nicotinate D-ribonucleotide <=> Deamino-NAD+. Reaction R03005.
5. Deamino-NAD+ <=> NAD+. Reaction R00189 or R00257.

Ketone body biosynthesis, acetyl-CoA => acetoacetate/3-hydroxybutyrate/acetone (module M00088, partly present)
1. Acetyl-CoA <=> Acetoacetyl-CoA. Reaction R00238 (HUT16_23205), as in step 28 of module M00087.
2. Acetoacetyl-CoA + Acetyl-CoA <=> (S)-3-Hydroxy-3-methylglutaryl-CoA. Reaction R01978.
3. (S)-3-Hydroxy-3-methylglutaryl-CoA <=> Acetoacetate + Acetyl-CoA. (S)-3-Hydroxy-3-methylglutaryl-CoA <=> Acetyl-CoA + Acetoacetate (R01360, EC 4.1.3.4). Catalysed by hydroxymethylglutaryl-CoA lyase: HUT16_11605.
4. Acetoacetate <=> (R)-3-Hydroxybutanoate. (R)-3-Hydroxybutanoate + NAD+ <=> Acetoacetate + NADH + H+ (R01361, EC 1.1.1.30). Catalysed by 3-hydroxybutyrate dehydrogenase: HUT16_09585.
5. From the product of step 3: Acetoacetate <=> Acetone. Reaction R01366.

dTDP-L-Rha biosynthesis, Glc-1P => dTDP-L-Rha (module M00793, partly present)
1. D-Glucose 1-phosphate <=> dTDP-glucose. dTTP + D-Glucose 1-phosphate <=> Diphosphate + dTDP-glucose (R02328, EC 2.7.7.24). Catalysed by glucose-1-phosphate thymidylyltransferase: HUT16_23730.
2. dTDP-glucose <=> dTDP-4-oxo-6-deoxy-D-glucose. dTDP-glucose <=> dTDP-4-oxo-6-deoxy-D-glucose + H2O (R06513, EC 4.2.1.46). Catalysed by dTDP-glucose 4,6-dehydratase: HUT16_31010.
3. dTDP-4-oxo-6-deoxy-D-glucose <=> dTDP-4-dehydro-beta-L-rhamnose (R06514, EC 5.1.3.13). Catalysed by dTDP-4-dehydrorhamnose 3,5-epimerase: HUT16_23805.
4. dTDP-4-dehydro-beta-L-rhamnose <=> dTDP-L-rhamnose. Reaction R02777.

Menaquinone biosynthesis, modified futalosine pathway (module M00931, partly present)
1. Chorismate <=> 3-[(1-Carboxyvinyl)oxy]benzoate. Reaction R10666.
2. 3-[(1-Carboxyvinyl)oxy]benzoate <=> 6-Amino-6-deoxyfutalosine. S-Adenosyl-L-methionine + 3-[(1-Carboxyvinyl)oxy]benzoate + H2O <=> 6-Amino-6-deoxyfutalosine + L-Methionine + HCO3- (R10667, EC 2.5.1.120). Catalysed by aminodeoxyfutalosine synthase: mqnE (HUT16_14155).
3. 6-Amino-6-deoxyfutalosine <=> Dehypoxanthine futalosine. Reaction R10668.
4. Dehypoxanthine futalosine <=> Cyclic dehypoxanthine futalosine. Dehypoxanthine futalosine + S-Adenosyl-L-methionine <=> Cyclic dehypoxanthine futalosine + 5'-Deoxyadenosine + L-Methionine (R08588, EC 1.21.98.1). Catalysed by cyclic dehypoxanthinyl futalosine synthase: mqnC (HUT16_20750).
5. Cyclic dehypoxanthine futalosine <=> 1,4-Dihydroxy-6-naphthoate. Cyclic dehypoxanthine futalosine <=> 1,4-Dihydroxy-6-naphthoate + Glycerone (R08589, EC 4.1.99.29). Catalysed by 5,8-dihydroxy-2-naphthoate synthase: HUT16_20350.

Guanine ribonucleotide degradation, GMP => Urate (module M00959, partly present)
1. GMP <=> Guanosine. GMP + H2O <=> Guanosine + Orthophosphate (R01227, EC 3.1.3.5). Catalysed by 5'-nucleotidase: HUT16_11975.
2. Guanosine <=> Guanine. Guanosine + Orthophosphate <=> Guanine + alpha-D-Ribose 1-phosphate (R02147, EC 2.4.2.1). Catalysed by purine-nucleoside/S-methyl-5'-thioadenosine phosphorylase / adenosine deaminase: pgeF; purine/pyrimidine-nucleoside phosphorylase: HUT16_35450.
3. Guanine <=> Xanthine. Reaction R01676.
4. Xanthine <=> Urate. Reaction R02103 (HUT16_01735), as in step 1 of module M00546.

Thiamine biosynthesis, archaea, AIR (+ NAD+) => TMP/TPP (module M00896, partly present)
1. Glycine + NAD+ <=> ADP-5-ethyl-4-methylthiazole-2-carboxylate. Reaction R12026.
2. ADP-5-ethyl-4-methylthiazole-2-carboxylate <=> 2-(2-Carboxy-4-methylthiazol-5-yl)ethyl phosphate. Reaction R10711.
3. New starting compound: Aminoimidazole ribotide <=> 4-Amino-2-methyl-5-(phosphooxymethyl)pyrimidine. Aminoimidazole ribotide + S-Adenosyl-L-methionine <=> 4-Amino-2-methyl-5-(phosphooxymethyl)pyrimidine + 5'-Deoxyadenosine + L-Methionine + Formate + CO (R03472, EC 4.1.99.17). Catalysed by phosphomethylpyrimidine synthase: thiC (HUT16_18730).
4. 4-Amino-2-methyl-5-(phosphooxymethyl)pyrimidine <=> 4-Amino-5-hydroxymethyl-2-methylpyrimidine diphosphate. ATP + 4-Amino-2-methyl-5-(phosphooxymethyl)pyrimidine <=> ADP + 4-Amino-5-hydroxymethyl-2-methylpyrimidine diphosphate (R04509, EC 2.7.4.7). Catalysed by hydroxymethylpyrimidine/phosphomethylpyrimidine kinase: thiD (HUT16_24060).
5. 4-Amino-5-hydroxymethyl-2-methylpyrimidine diphosphate + 2-(2-Carboxy-4-methylthiazol-5-yl)ethyl phosphate <=> Thiamin monophosphate. Reaction R10712.
6. Thiamin monophosphate <=> Thiamin diphosphate. ATP + Thiamin monophosphate <=> ADP + Thiamin diphosphate (R00617, EC 2.7.4.16). Catalysed by thiamine-monophosphate kinase: HUT16_24050.

Serine biosynthesis, glycerate-3P => serine (module M00020, partly present)
1. 3-Phospho-D-glycerate <=> 3-Phosphonooxypyruvate. Reaction R01513.
2. 3-Phosphonooxypyruvate <=> O-Phospho-L-serine. O-Phospho-L-serine + 2-Oxoglutarate <=> 3-Phosphonooxypyruvate + L-Glutamate (R04173, EC 2.6.1.52). Catalysed by phosphoserine aminotransferase: HUT16_20580.
3. O-Phospho-L-serine <=> L-Serine. O-Phospho-L-serine + H2O <=> L-Serine + Orthophosphate (R00582, EC 3.1.3.3). Catalysed by phosphoserine phosphatase: serB (HUT16_26675).

Further reactions
- Acetoacetyl-[acp] <=> (3R)-3-Hydroxybutanoyl-[acyl-carrier protein]. (3R)-3-Hydroxybutanoyl-[acyl-carrier protein] + NADP+ <=> Acetoacetyl-[acp] + NADPH + H+ (R04533, EC 1.1.1.100). Catalysed by 3-oxoacyl-[acyl-carrier protein] reductase: HUT16_09820, HUT16_23815, HUT16_26575, fabG (HUT16_27925).
- (3R)-3-Hydroxybutanoyl-[acyl-carrier protein] <=> But-2-enoyl-[acyl-carrier protein]. (3R)-3-Hydroxybutanoyl-[acyl-carrier protein] <=> But-2-enoyl-[acyl-carrier protein] + H2O (R04428, EC 4.2.1.59). Catalysed by 3-hydroxyacyl-[acyl-carrier-protein] dehydratase: HUT16_27920.
- 3-Oxohexanoyl-[acp] <=> (3R)-3-Hydroxyhexanoyl-[acyl-carrier protein]. (3R)-3-Hydroxyhexanoyl-[acyl-carrier protein] + NADP+ <=> 3-Oxohexanoyl-[acp] + NADPH + H+ (R04953, EC 1.1.1.100). Catalysed by 3-oxoacyl-[acyl-carrier protein] reductase: HUT16_09820, HUT16_23815, HUT16_26575, fabG.
- (3R)-3-Hydroxyhexanoyl-[acyl-carrier protein] <=> trans-Hex-2-enoyl-[acp]. (3R)-3-Hydroxyhexanoyl-[acyl-carrier protein] <=> trans-Hex-2-enoyl-[acp] + H2O (R04954, EC 4.2.1.59). Catalysed by 3-hydroxyacyl-[acyl-carrier-protein] dehydratase: HUT16_27920.
- 3-Oxooctanoyl-[acp] <=> (3R)-3-Hydroxyoctanoyl-[acyl-carrier protein]. (3R)-3-Hydroxyoctanoyl-[acyl-carrier protein] + NADP+ <=> 3-Oxooctanoyl-[acp] + NADPH + H+ (R04536, EC 1.1.1.100). Catalysed by 3-oxoacyl-[acyl-carrier protein] reductase: HUT16_09820, HUT16_23815, HUT16_26575, fabG.
- (3R)-3-Hydroxyoctanoyl-[acyl-carrier protein] <=> trans-Oct-2-enoyl-[acp]. (3R)-3-Hydroxyoctanoyl-[acyl-carrier protein] <=> trans-Oct-2-enoyl-[acp] + H2O (R04537, EC 4.2.1.59). Catalysed by 3-hydroxyacyl-[acyl-carrier-protein] dehydratase: HUT16_27920.
- 3-Oxodecanoyl-[acp] <=> (3R)-3-Hydroxydecanoyl-[acyl-carrier protein]. (3R)-3-Hydroxydecanoyl-[acyl-carrier protein] + NADP+ <=> 3-Oxodecanoyl-[acp] + NADPH (R04534, EC 1.1.1.100). Catalysed by 3-oxoacyl-[acyl-carrier protein] reductase: HUT16_09820, HUT16_23815, HUT16_26575, fabG.
- (3R)-3-Hydroxydecanoyl-[acyl-carrier protein] <=> trans-Dec-2-enoyl-[acp]. (3R)-3-Hydroxydecanoyl-[acyl-carrier protein] <=> trans-Dec-2-enoyl-[acp] + H2O (R04535, EC 4.2.1.59). Catalysed by 3-hydroxyacyl-[acyl-carrier-protein] dehydratase: HUT16_27920.
- 3-Oxododecanoyl-[acp] <=> (3R)-3-Hydroxydodecanoyl-[acyl-carrier protein]. (3R)-3-Hydroxydodecanoyl-[acyl-carrier protein] + NADP+ <=> 3-Oxododecanoyl-[acp] + NADPH + H+ (R04964, EC 1.1.1.100). Catalysed by 3-oxoacyl-[acyl-carrier protein] reductase: HUT16_09820, HUT16_23815, HUT16_26575, fabG.
- (3R)-3-Hydroxydodecanoyl-[acyl-carrier protein] <=> trans-Dodec-2-enoyl-[acp]. (3R)-3-Hydroxydodecanoyl-[acyl-carrier protein] <=> trans-Dodec-2-enoyl-[acp] + H2O (R04965, EC 4.2.1.59). Catalysed by 3-hydroxyacyl-[acyl-carrier-protein] dehydratase: HUT16_27920.
- 3-Oxotetradecanoyl-[acp] <=> (3R)-3-Hydroxytetradecanoyl-[acyl-carrier protein]. (3R)-3-Hydroxytetradecanoyl-[acyl-carrier protein] + NADP+ <=> 3-Oxotetradecanoyl-[acp] + NADPH + H+ (R04566, EC 1.1.1.100). Catalysed by 3-oxoacyl-[acyl-carrier protein] reductase: HUT16_09820, HUT16_23815, HUT16_26575, fabG.
- (3R)-3-Hydroxytetradecanoyl-[acyl-carrier protein] <=> trans-Tetradec-2-enoyl-[acp]. (3R)-3-Hydroxytetradecanoyl-[acyl-carrier protein] <=> trans-Tetradec-2-enoyl-[acp] + H2O (R04568, EC 4.2.1.59). Catalysed by 3-hydroxyacyl-[acyl-carrier-protein] dehydratase: HUT16_27920.
- 3-Oxohexadecanoyl-[acp] <=> (3R)-3-Hydroxypalmitoyl-[acyl-carrier protein]. (3R)-3-Hydroxypalmitoyl-[acyl-carrier protein] + NADP+ <=> 3-Oxohexadecanoyl-[acp] + NADPH + H+ (R04543, EC 1.1.1.100). Catalysed by 3-oxoacyl-[acyl-carrier protein] reductase: HUT16_09820, HUT16_23815, HUT16_26575, fabG.
- (3R)-3-Hydroxypalmitoyl-[acyl-carrier protein] <=> trans-Hexadec-2-enoyl-[acp]. (3R)-3-Hydroxypalmitoyl-[acyl-carrier protein] <=> trans-Hexadec-2-enoyl-[acp] + H2O (R04544, EC 4.2.1.59). Catalysed by 3-hydroxyacyl-[acyl-carrier-protein] dehydratase: HUT16_27920.
- (25R)-3alpha,7alpha,12alpha-Trihydroxy-5beta-cholestan-26-oyl-CoA <=> (25S)-3alpha,7alpha,12alpha-Trihydroxy-5beta-cholestan-26-oyl-CoA (R08734, EC 5.1.99.4). Catalysed by alpha-methylacyl-CoA racemase: HUT16_07960.
- (25R)-3alpha,7alpha-Dihydroxy-5beta-cholestanoyl-CoA <=> (25S)-3alpha,7alpha-Dihydroxy-5beta-cholestanoyl-CoA (R08739, EC 5.1.99.4). Catalysed by alpha-methylacyl-CoA racemase: HUT16_07960.
- Acetyl-CoA <=> Malonyl-CoA. ATP + Acetyl-CoA + HCO3- <=> ADP + Orthophosphate + Malonyl-CoA (R00742, EC 6.4.1.2). Catalysed by acetyl-CoA/propionyl-CoA/long-chain acyl-CoA carboxylase, biotin carboxylase, biotin carboxyl carrier protein: HUT16_12925.
- 3-Oxopropanoate <=> 3-Hydroxypropanoate. 3-Hydroxypropanoate + NADP+ <=> 3-Oxopropanoate + NADPH + H+ (R09289, EC 1.1.1.-). Catalysed by 3-hydroxypropanoate dehydrogenase: HUT16_21920.
- 3-Hydroxypropionyl-CoA <=> Propenoyl-CoA. 3-Hydroxypropionyl-CoA <=> Propenoyl-CoA + H2O (R03045, EC 4.2.1.17). Catalysed by enoyl-CoA hydratase: HUT16_29225; 3-hydroxyacyl-CoA dehydrogenase / enoyl-CoA hydratase / 3-hydroxybutyryl-CoA epimerase: HUT16_07945.
- Propanoyl-CoA <=> (S)-Methylmalonyl-CoA. ATP + Propanoyl-CoA + HCO3- <=> ADP + Orthophosphate + (S)-Methylmalonyl-CoA (R01859, EC 6.4.1.3). Catalysed by acetyl-CoA/propionyl-CoA/long-chain acyl-CoA carboxylase, biotin carboxylase, biotin carboxyl carrier protein: HUT16_12925.
- (S)-Methylmalonyl-CoA <=> (R)-Methylmalonyl-CoA. (R)-Methylmalonyl-CoA <=> (S)-Methylmalonyl-CoA (R02765, EC 5.1.99.1). Catalysed by methylmalonyl-CoA/ethylmalonyl-CoA epimerase: mce (HUT16_23200).
- Malonyl-CoA <=> 3,5,7,9,11,13,15-Heptaoxo-hexadecanoyl-[acp]. 8 Malonyl-CoA + Acyl-carrier protein <=> 3,5,7,9,11,13,15-Heptaoxo-hexadecanoyl-[acp] + 8 CO2 + 8 CoA (R09258, EC 2.3.1.-). Catalysed by minimal PKS ketosynthase (KS/KS alpha): HUT16_23685; minimal PKS chain-length factor (CLF/KS beta): HUT16_23690; minimal PKS acyl carrier protein: HUT16_23695.
